One subsystem of MOLT_4_Zielinski_2017_core (PhysiCelldFBA/dfba_sbml_models), a genome-scale metabolic model of Homo sapiens: 4 reactions and 2 genes.
The model file names no subsystems; reactions are grouped by the subsystem or pathway that their identifiers have in BiGG, VMH, KEGG or MetaCyc, so a group may be only a fragment of its pathway.

- H+ + NADH + O2 + Palmitoyl-CoA (n-C16:0CoA) -> 2 H2O + Hexadecenoyl-CoA (n-C16:1CoA) + NAD+ in the cytosol. palmitoyl-CoA desaturase (n-C16:0CoA -> n-C16:1CoA), encoded by SCD.
- 3 H+ + Malonyl-CoA + 2 NADPH + Palmitoyl-CoA (n-C16:0CoA) -> CO2 + CoA + H2O + 2 NADP+ + Stearoyl-CoA (n-C18:0CoA) in the cytosol. fatty-acyl-CoA synthase (n-C18:0CoA) (EC 2.3.1.86), encoded by FASN.
- H+ + NADH + O2 + Stearoyl-CoA (n-C18:0CoA) -> 2 H2O + NAD+ + Octadecenoyl-CoA (n-C18:1CoA) in the cytosol. stearoyl-CoA desaturase (n-C18:0CoA -> n-C18:1CoA), encoded by SCD.
- Acetyl-CoA + 20 H+ + 7 Malonyl-CoA + 14 NADPH -> 7 CO2 + 8 CoA + 6 H2O + Hexadecanoate (n-C16:0) + 14 NADP+ in the cytosol. b-ketoacyl synthetase (palmitate, n-C16:0) (EC 2.3.1.41, 2.3.1.85), encoded by FASN.

Genes: SCD, FASN

Subsystem: Fatty acid elongation